Cardiolipin Biosynthesis CL(16:1(9Z)/20:3(11Z,14Z,17Z)/22:5(7Z,10Z,13Z,16Z,19Z)/22:5(4Z,7Z,10Z,13Z,16Z)) (SMP0210955)

Organism: Homo sapiens
Category: Metabolite Pathway / Metabolic

Reactions among these elements:
1. Dihydroxyacetone phosphate + NADH => Glycerol 3-phosphate + NAD; enzyme: Glycerol-3-phosphate dehydrogenase [NAD(+)], cytoplasmic (GPD1)

Proteins:
Glycerol-3-phosphate dehydrogenase [NAD(+)], cytoplasmic (GPD1, P21695); 1-Acyl-sn-glycerol-3-phosphate acyltransferase epsilon (AGPAT5, Q9NUQ2); Phosphatidate cytidylyltransferase 2 (CDS2, O95674); CDP-diacylglycerol--glycerol-3-phosphate 3-phosphatidyltransferase, mitochondrial (PGS1, Q32NB8); Phosphatidylglycerophosphatase and protein-tyrosine phosphatase 1 (PTPMT1, Q8WUK0); Cardiolipin synthase (CRLS1, Q9UJA2); Glycerol-3-phosphate acyltransferase

Genes in the diagram:
GPAM

Metabolites:
CDP-DG(22:5(7Z,10Z,13Z,16Z,19Z)/22:5(4Z,7Z,10Z,13Z,16Z)); Coenzyme A; Cytidine monophosphate; Cytidine triphosphate; Dihydroxyacetone phosphate; Eicosatrienoyl-CoA; Glycerol 3-phosphate; Hydrogen Ion; LysoPA(16:1(9Z)/0:0); NAD; NADH; PG(16:0/16:0); Phosphate; Pyrophosphate; Water

Summary:
Cardiolipin (CL) is an important component of the inner mitochondrial membrane where it constitutes about 20% of the total lipid composition. It is essential for the optimal function of numerous enzymes that are involved in mitochondrial energy metabolism (Wikipedia). Cardiolipin biosynthesis occurs mainly in the mitochondria, but there also exists an alternative synthesis route for CDP-diacylglycerol that takes place in the endoplasmic reticulum. This second route may supplement this pathway. All membrane-localized enzymes are coloured dark green in the image. First, dihydroxyacetone phosphate (or glycerone phosphate) from glycolysis is used by the cytosolic enzyme glycerol-3-phosphate dehydrogenase [NAD(+)] to synthesize sn-glycerol 3-phosphate. Second, the mitochondrial outer membrane enzyme glycerol-3-phosphate acyltransferase esterifies an acyl-group to the sn-1 position of sn-glycerol 3-phosphate to form 1-acyl-sn-glycerol 3-phosphate (lysophosphatidic acid or LPA). Third, the enzyme 1-acyl-sn-glycerol-3-phosphate acyltransferase converts LPA into phosphatidic acid (PA or 1,2-diacyl-sn-glycerol 3-phosphate) by esterifying an acyl-group to the sn-2 position of the glycerol backbone. PA is then transferred to the inner mitochondrial membrane to continue cardiolipin synthesis. Fourth, magnesium-dependent phosphatidate cytidylyltransferase catalyzes the conversion of PA into CDP-diacylglycerol. Fifth, CDP-diacylglycerol--glycerol-3-phosphate 3-phosphatidyltransferase synthesizes phosphatidylglycerophosphate (PGP). Sixth, phosphatidylglycerophosphatase and protein-tyrosine phosphatase dephosphorylates PGP to form phosphatidylglycerol (PG). Last, cardiolipin synthase catalyzes the synthesis of cardiolipin by transferring a phosphatidyl group from a second CDP-diacylglycerol to PG. It requires a divalent metal cation cofactor.

References:
PMID 16678169, PMID 21173190, PMID 22409430, PMID 16460752, PMID 24549054, PMID 7772607, PMID 14702039, PMID 17974005